Generated by homology with MetaCyc database (JunGeng/Microbiota-D3): dTDP-L-rhamnose biosynthesis
Organism: Segatella copri DSM 18205
3 reactions and 3 genes.

- alpha-D-glucopyranose 1-phosphate + H+ + dTTP → dTDP-alpha-D-glucose + diphosphate in the system. glucose-1-phosphate thymidylyltransferase;dTDP-glucose pyrophosphorylase (EC 2.7.7.24), encoded by rfbA [WP_006846431.1].
- dTDP-alpha-D-glucose → dTDP-4-dehydro-6-deoxy-alpha-D-glucopyranose + H2O in the system. dTDP-glucose 4,6-dehydratase;dTDP-D-glucose 4,6-dehydratase;dTDP-glucose-4,6-dehydratase (EC 4.2.1.46), encoded by LK433_RS06625 [WP_006847283.1].
- dTDP-4-dehydro-6-deoxy-alpha-D-glucopyranose → dTDP-4-dehydro-beta-L-rhamnose in the system. dTDP-4-dehydro-6-deoxy-alpha-D-glucose 3,5-epimerase;dTDP-4-dehydrorhamnose 3,5-epimerase;dTDP-4-keto-6-deoxyglucose 3,5-epimerase;dTDP-4-dehydro-6-deoxy-glucose-3,5-epimerase;dTDP-alpha-L-rhamnose synthase (EC 5.1.3.13), encoded by rfbC [WP_006846467.1].